One subsystem of Generic genome-scale metabolic model of Homo sapiens (WalhoutLab/eFPA), a genome-scale metabolic model of Homo sapiens: 17 reactions and 15 genes.

reaction | equation | compartment | EC | gene rule | PMID
HMR_1573 | acetoacetyl-CoA + acetyl-CoA + H2O -> CoA + H+ + HMG-CoA | mitochondria | 2.3.3.10 | HMGCS2 | 11479731, 11087424, 11108725, 1358203, 7893153
HMR_6901 | farnesyl-PP + 7 isopentenyl-pPP -> all-trans-decaprenyl-diphosphate + 7 PPi | cytosol | 2.5.1.91 | PDSS1 or PDSS2 | -
HMR_6903 | 4-hydroxybenzoate + all-trans-decaprenyl-diphosphate -> 3-decaprenyl-4-hydroxybenzoate + PPi | mitochondria | 2.5.1.39 | COQ2 | -
HMR_6904 | 3-decaprenyl-4-hydroxybenzoate + H+ + NADPH + O2 -> 3,4-dihydroxy-5-all-trans-decaprenylbenzoate + H2O + NADP+ | mitochondria | 1.14.13.- | COQ6 | -
HMR_6905 | 3,4-dihydroxy-5-all-trans-decaprenylbenzoate + SAM -> 3-methoxy-4-hydroxy-5-all-trans-decaprenylbenzoate + H+ + SAH | mitochondria | 2.1.1.114 | COQ3 | -
HMR_6906 | 3-methoxy-4-hydroxy-5-all-trans-decaprenylbenzoate + H+ -> 2-methoxy-6-(all-trans-decaprenyl)phenol + CO2 | mitochondria | 4.1.1.- | - | -
HMR 6907 | 2-methoxy-6-(all-trans-decaprenyl)phenol + H+ + NADPH + O2 -> 2-methoxy-6-all trans-decaprenyl-2-methoxy-1,4-benzoquinol + H2O + NADP+ | mitochondria | 1.14.13.- | COQ6 | -
2-Methoxy-6-Polyprenyl-1, 4-Benzoquinol Methylase | 2-methoxy-6-all trans-decaprenyl-2-methoxy-1,4-benzoquinol + SAM -> 6-methoxy-3-methyl-2-all-trans-decaprenyl-1,4-benzoquinol + H+ + SAH | mitochondria | 2.1.1.201 | COQ5 | -
HMR 6909 | 6-methoxy-3-methyl-2-all-trans-decaprenyl-1,4-benzoquinol + H+ + NADPH + O2 -> 3-demethylubiquinol-10 + H2O + NADP+ | mitochondria | 1.14.-.- | COQ7 | -
3-Demethylubiquinol 3-O-Methyltransferase | 3-demethylubiquinol-10 + SAM -> H+ + SAH + ubiquinol | mitochondria | 2.1.1.64 | COQ3 | -
HMR_7170 | farnesylcysteine + H2O + O2 -> 2-trans,6-trans-farnesal + cysteine + H2O2 | cytosol | 1.8.3.5, 1.8.3.6 | PCYOX1 | -
HMR_7165 | [protein] + cysteine -> [protein]-L-cysteine + H2O | cytosol | - | - | -
HMR_7166 | [protein]-L-cysteine + farnesyl-PP -> PPi + S-farnesyl-protein | cytosol | 2.5.1.58 | (FNTA and FNTB) or CHURC1-FNTB | -
HMR_7167 | H2O + S-farnesyl-protein -> [protein C terminal]-S-farnesyl-L-cysteine + protein N terminal | cytosol | 3.4.22.- | ZMPSTE24 | -
HMR_7168 | [protein C terminal]-S-farnesyl-L-cysteine + SAM -> [protein C terminal]-S-farnesyl-L-cysteine-methyl ester + SAH | cytosol | 2.1.1.100 | ICMT | -
HMR_7169 | [protein C terminal]-S-farnesyl-L-cysteine-methyl ester + H2O -> protein C terminal + S-[(2E,6E)-farnesyl]-L-cysteine methyl ester | cytosol | - | - | -
HMR_9722 | H+ + NADH + phylloquinone -> NAD+ + phylloquinol | cytosol | 1.6.5.2 | NQO1 | -

Subsystem: Terpenoid backbone biosynthesis